# PRPP Biosynthesis (SMP0436223)

Organism: Desulfovibrio desulfuricans subsp. desulfuricans str. ATCC 27774
Category: Metabolite Pathway / Metabolic
Propagated by homology from SMP0000926

## Summary
The biosynthesis of phosphoribosyl pyrophosphate begins as a product of the pentose phosphate and D-ribose 5-phosphate interaction. When catalyzed with a phosphopentomutase, the product is a ribose 1-phosphate. Ribose 1-phosphate can interact spontaneously with ATP resulting in a release of hydrogen ion, ADP and a ribose 1,5-biphosphate. Ribose 1,5-biphosphate is then phosphorylated through a ribose 1,5-bisphosphokinase resulting in the release of ADP and phosphoribosyl pyrophosphate. Phosphoribosyl pyrophosphate will then participate in the purine nucleotides de novo biosynthesis pathway. Alternatively pentose phosphate and D-ribose 5-phosphate's interaction can be phosphorylated through an ATP driven ribose-phosphate diphosphokinase resulting in a release of a hydrogen ion, an AMP and a phosphoribosyl pyrophosphate which will again participate in the purine nucleotides de novo biosynthesis pathway.